One subsystem of AUG15_reduced_model_CF_WT_P4_Bio143 (LewisLabUCSD/iCHO3K), a genome-scale metabolic model of an organism or community that the file does not name: 20 reactions and 43 genes.

reaction | equation | compartment | EC | gene rule | PMID
3-Hydroxy-L-kynurenine:2-oxoglutarate aminotransferase | 2-oxoglutarate + 3-hydroxy-l-kynurenine -> l-glutamate(1-) + 4-(2-amino-3-hydroxyphenyl)-2,4-dioxobutanoate | mitochondrion | 2.6.1.7 | Got2 or LOC100771752 or Kyat3 or Kyat1 | -
Spontaneous reaction | 4-(2-amino-3-hydroxyphenyl)-2,4-dioxobutanoate <-> h2o + xanthurenic acid | mitochondrion | - | - | -
Kynurenine-Oxoglutarate Transaminase | 2-oxoglutarate + 3-hydroxy-l-kynurenine <-> h2o + l-glutamate(1-) + xanthurenic acid | mitochondrion | - | Aadat | -
Kynurenine-Oxoglutarate Transaminase | 2-oxoglutarate + l-kynurenine <-> h2o + l-glutamate(1-) + kynurenate | mitochondrion | - | Kyat3 or Kyat1 | -
4-(2-Aminophenyl)-2,4-dioxobutanoate dehydratase (mitochondrial) | 4-(2-aminophenyl)-2,4-dioxobutanoate <-> h2o + kynurenate | mitochondrion | - | - | -
5-Hydroxyindoleacetaldehyde:oxygen oxidoreductase | h2o + o2 + 5-hydroxyindoleacetaldehyde -> H+ + hydrogen peroxide + 5-hydroxyindoleacetate | cytosol | 1.2.3.1 | LOC100759157 or LOC100760212 or LOC100765484 or LOC113830655 or LOC100760504 | -
5-Hydroxyindoleacetaldehyde:NAD+ oxidoreductase Tryptophan metabolism EC:1.2.1.3 | h2o + NAD+ + 5-hydroxyindoleacetaldehyde <-> 2 H+ + NADH + 5-hydroxyindoleacetate | cytosol | 1.2.1.3 | Aldh7a1 or LOC100757658 or Aldh1b1 | -
acetyl-CoA C-acetyltransferase | 2 acetyl-coa <-> CoA + acetoacetyl-coa | cytosol | 2.3.1.9 | LOC100760000 or LOC103163371 | -
acetyl-CoA C-acetyltransferase, mitochondrial | 2 acetyl-coa <-> CoA + acetoacetyl-coa | mitochondrion | - | (Hadha and Hadhb) or Acat1 or LOC103163371 | -
3-hydroxyacyl-CoA dehydrogenase (acetoacetyl-CoA) (mitochondria) | H+ + NADH + acetoacetyl-coa <-> NAD+ + (s)-3-hydroxybutanoyl-coa | mitochondrion | 1.1.1.35 | Hsd17b10 or Hadh or (Hadha and Hadhb) | -
3-hydroxyacyl-CoA dehydratase (3-hydroxybutanoyl-CoA) (mitochondria) | (s)-3-hydroxybutanoyl-coa <-> h2o + crotonoyl-coa | mitochondrion | 4.2.1.150, 4.2.1.17, 4.2.1.55 | Auh or (Hadha and Hadhb) or Echs1 | -
Glutaryl Coenzyme A: (Acceptor) 2, 3-Oxidoreductase (Decarboxylating) | H+ + ubiquinone-10 + glutaryl coenzyme a <-> co2 + ubiquinol-10 + crotonoyl-coa | mitochondrion | - | Gcdh | -
aldehyde dehydrogenase (indole-3-acetaldehyde, NAD), mitochondrial | h2o + NAD+ + indole 3 acetaldehyde c10h9no -> 2 H+ + NADH + indole 3 acetate c10h8no2 | mitochondrion | 1.2.1.3 | Aldh1b1 or Aldh4a1 or Aldh2 | -
glutaryl-CoA dehydrogenase (mitochondria) | H+ + FAD + glutaryl coenzyme a -> co2 + FADH2 + crotonoyl-coa | mitochondrion | 1.3.8.6, 1.3.99.7 | Gcdh | -
3-hydroxyacyl-CoA dehydrogenase (acetoacetyl-CoA) (peroxisome) | H+ + NADH + acetoacetyl-coa <-> NAD+ + (s)-3-hydroxybutanoyl-coa | peroxisome | 1.1.1.35 | Ehhadh or Hsd17b4 | -
3-hydroxyacyl-CoA dehydratase (3-hydroxybutanoyl-CoA) (perioxisome) | (s)-3-hydroxybutanoyl-coa <-> h2o + crotonoyl-coa | peroxisome | 4.2.1.150, 4.2.1.17, 4.2.1.55 | Ehhadh or Hsd17b4 or Ech1 | -
L-Kynurenine:2-oxoglutarate aminotransferase, mitochondrial | 2-oxoglutarate + l-kynurenine -> l-glutamate(1-) + 4-(2-aminophenyl)-2,4-dioxobutanoate | mitochondrion | 2.6.1.7 | Got2 or LOC100771752 or Kyat3 or Kyat1 | -
L-Tryptophan decarboxy-lyase | H+ + l-tryptophan -> co2 + tryptamine cytosol | cytosol | 4.1.1.28 | Ddc | -
Tryptamine:oxygen oxidoreductase(deaminating)(flavin-containing) | h2o + o2 + tryptamine cytosol -> ammonium + hydrogen peroxide + indole 3 acetaldehyde c10h9no | cytosol | 1.4.3.21, 1.4.3.22, 1.4.3.4 | Maob or LOC100763954 or LOC100760815 or Aoc2 | -
aldehyde dehydrogenase (indole-3-acetaldehyde, NAD) | h2o + NAD+ + indole 3 acetaldehyde c10h9no -> 2 H+ + NADH + indole 3 acetate c10h8no2 | cytosol | 1.2.1.3 | LOC100756470 or LOC100757371 or Aldh7a1 or Aldh1a2 or LOC100757658 or Aldh3b2 or Aldh1a2 or LOC100755596 or LOC100761706 or LOC100768367 or LOC100768654 or Aldh1a2 or Aldh9a1 or Aldh1a3 | -

Genes: Got2, LOC100771752, Kyat3, Kyat1, LOC100759157, LOC100760212, LOC100765484, LOC113830655, LOC100760504, Aldh7a1, LOC100757658, Aldh1b1, LOC100760000, LOC103163371, Hadha, Hadhb, Acat1, LOC100756470, LOC100757371, Aldh1a2, Aldh3b2, LOC100755596, LOC100761706, LOC100768367, LOC100768654, Aldh9a1, Aldh1a3, Aldh4a1, Aldh2, Auh, Echs1, Gcdh, Hsd17b10, Hadh, Ehhadh, Hsd17b4, Ddc, Aadat, Maob, LOC100763954, LOC100760815, Aoc2, Ech1

Subsystem: TRYPTOPHAN METABOLISM